One subsystem of 1017.4 (emmamglass/Bacterial_Pathogens_GENRE_Database), a genome-scale metabolic model of Capnocytophaga gingivalis: 3 reactions and 3 genes.
The model file names no subsystems; reactions are grouped by the subsystem or pathway that their identifiers have in BiGG, VMH, KEGG or MetaCyc, so a group may be only a fragment of its pathway.
Identifiers like aqd:D1816_22010 are KEGG genes, often of other species, which seem to stand in for this genome's matching genes.

1. thiosulfate:6-decylubiquinone oxidoreductase, EC 1.8.5.2
   Decylubiquinone + 2 H2S2O3 <=> Decylubiquinol + Tetrathionate  (cytosol)
   Genes: aqd:D1816_22010

2. Phosphoadenylyl-Sulfate Reductase (Thioredoxin), EC 1.8.4.8
   3-phosphoadenylylsulfate + trdrd <=> Adenosine 3-5-bisphosphate + H+ + Sulfite + trdox  (cytosol)
   Genes: cgh:CGC50_02655

3. 3'-Phospho-5'-Adenylyl Sulfate 3'-Phosphohydrolase, EC 3.1.3.7
   H2O + 3-phosphoadenylylsulfate => Phosphate + APS  (cytosol)
   Genes: cgh:CGC50_11355

Subsystem: Sulfur metabolism